A KEGG organism pathway
Organism: Pseudomonas sp. Os17 (Prokaryotes > Bacteria > other Gammaproteobacteria > Pseudomonas)
The steps and any description are KEGG's general ones. This genome's genes are matched to them by orthology.

Reaction sequence 1:
Step 1: Phosphatidate => CDP-diacylglycerol. CTP + Phosphatidate <=> Diphosphate + CDP-diacylglycerol (R01799, EC 2.7.7.41). Catalysed by phosphatidate cytidylyltransferase: POS17_6162, POS17_1185.
Step 2: CDP-diacylglycerol => Phosphatidylserine. CDP-diacylglycerol + L-Serine <=> CMP + Phosphatidylserine (R01800, EC 2.7.8.8). Catalysed by CDP-diacylglycerol---serine O-phosphatidyltransferase: pssA (POS17_2810); CDP-diacylglycerol---serine O-phosphatidyltransferase: POS17_5219.
Step 3: Phosphatidylserine => Phosphatidylethanolamine. Phosphatidylserine <=> Phosphatidylethanolamine + CO2 (R02055, EC 4.1.1.65). Catalysed by phosphatidylserine decarboxylase: POS17_0545.

Further reactions:
1,2-Diacyl-sn-glycerol => Phosphatidate. ATP + 1,2-Diacyl-sn-glycerol <=> ADP + Phosphatidate (R02240, EC 2.7.1.107). Catalysed by diacylglycerol kinase (ATP): POS17_1262.
sn-Glycero-3-phosphocholine => sn-Glycerol 3-phosphate + Choline. sn-Glycero-3-phosphocholine + H2O <=> Choline + sn-Glycerol 3-phosphate (R01030, EC 3.1.4.46). Catalysed by glycerophosphoryl diester phosphodiesterase: POS17_1982, POS17_4605.
sn-Glycerol 3-phosphate <=> Glycerone phosphate. sn-Glycerol 3-phosphate + NAD+ <=> Glycerone phosphate + NADH + H+ (R00842, EC 1.1.1.94). Catalysed by glycerol-3-phosphate dehydrogenase (NAD(P)+): gpsA (POS17_1760).
1-Acyl-sn-glycerol 3-phosphate => Phosphatidate. Phosphatidate + CoA <=> 1-Acyl-sn-glycerol 3-phosphate + Acyl-CoA (R02241, EC 2.3.1.51). Catalysed by 1-acyl-sn-glycerol-3-phosphate acyltransferase: POS17_0015, POS17_1849.
sn-Glycerol 3-phosphate <=> Glycerone phosphate. sn-Glycerol 3-phosphate + NADP+ <=> Glycerone phosphate + NADPH + H+ (R00844, EC 1.1.1.94). Catalysed by glycerol-3-phosphate dehydrogenase (NAD(P)+): gpsA.
sn-Glycerol 3-phosphate <=> Glycerone phosphate. sn-Glycerol 3-phosphate + FAD <=> Glycerone phosphate + FADH2 (R00848, EC 1.1.5.3). Catalysed by glycerol-3-phosphate dehydrogenase: glpD (POS17_4846), POS17_3283, POS17_0494.
sn-Glycerol 3-phosphate => 1-Acyl-sn-glycerol 3-phosphate. sn-Glycerol 3-phosphate + Acyl-CoA <=> 1-Acyl-sn-glycerol 3-phosphate + CoA (R00851, EC 2.3.1.15). Catalysed by glycerol-3-phosphate O-acyltransferase: POS17_1165.
sn-Glycerol 3-phosphate => 1-Acyl-sn-glycerol 3-phosphate. Acyl phosphate + sn-Glycerol 3-phosphate <=> 1-Acyl-sn-glycerol 3-phosphate + Orthophosphate (R12241, EC 2.3.1.275). Catalysed by acyl phosphate:glycerol-3-phosphate acyltransferase: POS17_5591.
Ethanolamine <=> Acetaldehyde. Ethanolamine <=> Acetaldehyde + Ammonia (R00749, EC 4.3.1.7). Catalysed by ethanolamine ammonia-lyase large subunit: eutBC (POS17_5430), POS17_5431; ethanolamine ammonia-lyase small subunit: POS17_5432; ethanolamine utilization protein EutA: eutA (POS17_5429).
sn-Glycero-3-phosphoethanolamine => Ethanolamine + sn-Glycerol 3-phosphate. sn-Glycero-3-phosphoethanolamine + H2O <=> Ethanolamine + sn-Glycerol 3-phosphate (R01470, EC 3.1.4.46). Catalysed by glycerophosphoryl diester phosphodiesterase: POS17_1982, POS17_4605.
CDP-diacylglycerol => Phosphatidylglycerophosphate. CDP-diacylglycerol + sn-Glycerol 3-phosphate <=> CMP + Phosphatidylglycerophosphate (R01801, EC 2.7.8.5). Catalysed by CDP-diacylglycerol---glycerol-3-phosphate 3-phosphatidyltransferase: POS17_3728.
Phosphatidylglycerophosphate => Phosphatidylglycerol. Phosphatidylglycerophosphate + H2O <=> Phosphatidylglycerol + Orthophosphate (R02029, EC 3.1.3.27). Catalysed by phosphatidylglycerophosphatase A: pgpA (POS17_5465); phosphatidylglycerophosphatase C: POS17_3511.
Phosphatidylglycerol => Cardiolipin. 2 Phosphatidylglycerol <=> Cardiolipin + Glycerol (R07390, EC 2.7.8.-). Catalysed by cardiolipin synthase A/B: cls (POS17_6148), POS17_1371.
Phosphatidylglycerol => Cardiolipin. Phosphatidylglycerol + Phosphatidylethanolamine <=> Cardiolipin + Ethanolamine (R11062, EC 2.7.8.-). Catalysed by cardiolipin synthase C: POS17_6000.
CDP-diacylglycerol => Phosphatidylcholine. CDP-diacylglycerol + Choline <=> CMP + Phosphatidylcholine (R05794, EC 2.7.8.24). Catalysed by phosphatidylcholine synthase: POS17_4149.

This pathway is Glycerophospholipid metabolism - Pseudomonas sp. Os17.
KEGG pathway psos00564
Class: Metabolism > Lipid metabolism

Modules complete in this genome:
Phosphatidylethanolamine (PE) biosynthesis, PA => PS => PE (M00093)
